One subsystem of AGORA2 Staphylococcus epidermidis NIHLM053, a genome-scale metabolic model of Staphylococcus epidermidis NIHLM053, version 2.01: 10 reactions and 10 genes.

- L-Glutamate 1-semialdehyde <=> 5-Amino-4-oxopentanoate in the cytosol. glutamate-1-semialdehyde aminotransferase (EC 5.4.3.8), encoded by HMPREF9988_RS05675 or HMPREF9988_RS09470. MetaNetX MNXR2422.
- 2 5-Amino-4-oxopentanoate => 2 Water + proton + Porphobilinogen in the cytosol. Porphobilinogen Synthase (EC 4.2.1.24), encoded by HMPREF9988_RS09475. Rhea 24067; KEGG R00036; MetaNetX MNXR103095.
- Water + 4 Porphobilinogen => Hydroxymethylbilane + 4 Ammonium in the cytosol. Hydroxymethylbilane Synthase (EC 2.5.1.61, 4.3.1.8), encoded by HMPREF9988_RS09485. Rhea 13188; KEGG R00084; MetaNetX MNXR100658.
- Hydroxymethylbilane => Water + Uroporphyrinogen III in the cytosol. Uroporphyrinogen-Iii Synthase (EC 4.2.1.75), encoded by HMPREF9988_RS09480. KEGG R03165; MetaNetX MNXR105139.
- 4 proton + Uroporphyrinogen III => 4 Carbon dioxide + Coproporphyrinogen III in the cytosol. Uroporphyrinogen Decarboxylase (Uroporphyrinogen Iii) (EC 4.1.1.37), encoded by HMPREF9988_RS08160. KEGG R03197; MetaNetX MNXR105140.
- Coproporphyrinogen III + 2 proton + O2 => 2 Carbon dioxide + 2 Water + Protoporphyrinogen IX in the cytosol. Coproporphyrinogen Oxidase (O2 Required) (EC 1.3.3.3), encoded by HMPREF9988_RS06305. Rhea 18260; KEGG R03220; MetaNetX MNXR96880.
- 3 O2 + 2 Protoporphyrinogen IX => 6 Water + 2 Protoporphyrin in the cytosol. protoporphyrin hydrolase (EC 1.3.3.4), encoded by HMPREF9988_RS08150. MetaNetX MNXR69777.
- Fe2+ + Protoporphyrin => 2 proton + Protoheme in the cytosol. Ferrochelatase, Cytosol, encoded by HMPREF9988_RS08155. MetaNetX MNXR70157.
- Farnesyl diphosphate + Water + Protoheme => Heme O + Diphosphate in the cytosol. Heme O synthase (EC 2.5.1.-), encoded by HMPREF9988_RS05475. MetaNetX MNXR83103.
- UroporphyrinogenI + 4 proton => 4 Carbon dioxide + Coproporphyrinogen I in the cytosol. uroporphyrinogen decarboxylase (uroporphyrinogen I) (EC 4.1.1.37), encoded by HMPREF9988_RS08160. MetaNetX MNXR5289.

Genes: HMPREF9988_RS06305, HMPREF9988_RS08155, HMPREF9988_RS05675, HMPREF9988_RS09470, HMPREF9988_RS05475, HMPREF9988_RS09485, HMPREF9988_RS09475, HMPREF9988_RS08150, HMPREF9988_RS09480, HMPREF9988_RS08160

Subsystem: Heme synthesis